Biosynthesis of amino acids - Yersinia entomophaga
KEGG pathway yeg01230
Organism: Yersinia entomophaga (Prokaryotes > Bacteria > Enterobacteria > Yersinia)
Genes are placed on KEGG's reference pathway by orthology. The organism may not use every step.
Class: Pathway map

This map presents a modular architecture of the biosynthesis pathways of twenty amino acids, which may be viewed as consisting of the core part and its extensions. The core part is the KEGG module for conversion of three-carbon compounds from glyceraldehyde-3P to pyruvate, together with the pathways around serine and glycine. This KEGG module is the most conserved one in the KEGG MODULE database and is found in almost all the completely sequenced genomes. The extensions are the pathways containing the reaction modules RM001, RM033, RM032, and RM002 for biosynthesis of branched-chain amino acids (left) and basic amino acids (bottom), and the pathways for biosynthesis of histidine and aromatic amino acids (top right). It is interesting to note that the so-called essential amino acids that cannot be synthesized in human and other organisms generally appear in these extensions. Furthermore, the bottom extension of basic amino acids appears to be most divergent containing multiple pathways for lysine biosynthesis and multiple gene sets for arginine biosynthesis.

Valine/isoleucine biosynthesis, pyruvate => valine / 2-oxobutanoate => isoleucine (module M00019, complete in this genome)
Step 1: Pyruvate => (S)-2-Acetolactate. (S)-2-Acetolactate + CO2 <=> 2 Pyruvate (R00226, EC 2.2.1.6). Catalysed by acetolactate synthase I/II/III large subunit: PL78_04675, PL78_07610, PL78_13925; acetolactate synthase I/III small subunit: ilvH (PL78_13930); acetolactate synthase II small subunit: ilvM (PL78_07605).
Step 2: (S)-2-Acetolactate <=> 3-Hydroxy-3-methyl-2-oxobutanoic acid (R05071, EC 1.1.1.86). Catalysed by ketol-acid reductoisomerase: PL78_07580.
Step 3: 3-Hydroxy-3-methyl-2-oxobutanoic acid => (R)-2,3-Dihydroxy-3-methylbutanoate. (R)-2,3-Dihydroxy-3-methylbutanoate + NADP+ <=> 3-Hydroxy-3-methyl-2-oxobutanoic acid + NADPH + H+ (R04440, EC 1.1.1.86). Catalysed by ketol-acid reductoisomerase: PL78_07580.
* Alternative to steps 2-3: (S)-2-Acetolactate => (R)-2,3-Dihydroxy-3-methylbutanoate. (R)-2,3-Dihydroxy-3-methylbutanoate + NADP+ <=> (S)-2-Acetolactate + NADPH + H+ (R04439, EC 1.1.1.86). Catalysed by ketol-acid reductoisomerase: PL78_07580.
Step 4: (R)-2,3-Dihydroxy-3-methylbutanoate => 3-Methyl-2-oxobutanoic acid. (R)-2,3-Dihydroxy-3-methylbutanoate <=> 3-Methyl-2-oxobutanoic acid + H2O (R04441, EC 4.2.1.9). Catalysed by dihydroxy-acid dehydratase: PL78_07595.
Step 5: 3-Methyl-2-oxobutanoic acid <=> L-Valine. L-Valine + 2-Oxoglutarate <=> 3-Methyl-2-oxobutanoic acid + L-Glutamate (R01214, EC 2.6.1.42). Catalysed by branched-chain amino acid aminotransferase: PL78_07600.
Step 6: New starting compound: 2-Oxobutanoate => (S)-2-Aceto-2-hydroxybutanoate. Pyruvate + 2-Oxobutanoate <=> (S)-2-Aceto-2-hydroxybutanoate + CO2 (R08648, EC 2.2.1.6). Catalysed by acetolactate synthase I/II/III large subunit: PL78_04675, PL78_07610, PL78_13925; acetolactate synthase I/III small subunit: ilvH; acetolactate synthase II small subunit: ilvM.
Step 7: (S)-2-Aceto-2-hydroxybutanoate <=> (R)-3-Hydroxy-3-methyl-2-oxopentanoate (R05069, EC 1.1.1.86). Catalysed by ketol-acid reductoisomerase: PL78_07580.
Step 8: (R)-3-Hydroxy-3-methyl-2-oxopentanoate => (R)-2,3-Dihydroxy-3-methylpentanoate. (R)-2,3-Dihydroxy-3-methylpentanoate + NADP+ <=> (R)-3-Hydroxy-3-methyl-2-oxopentanoate + NADPH + H+ (R05068, EC 1.1.1.86). Catalysed by ketol-acid reductoisomerase: PL78_07580.
Step 9: (R)-2,3-Dihydroxy-3-methylpentanoate => (S)-3-Methyl-2-oxopentanoic acid. (R)-2,3-Dihydroxy-3-methylpentanoate <=> (S)-3-Methyl-2-oxopentanoic acid + H2O (R05070, EC 4.2.1.9). Catalysed by dihydroxy-acid dehydratase: PL78_07595.
Step 10: (S)-3-Methyl-2-oxopentanoic acid <=> L-Isoleucine. L-Isoleucine + 2-Oxoglutarate <=> (S)-3-Methyl-2-oxopentanoic acid + L-Glutamate (R02199, EC 2.6.1.42). Catalysed by branched-chain amino acid aminotransferase: PL78_07600.

Lysine biosynthesis, succinyl-DAP pathway, aspartate => lysine (module M00016, complete in this genome)
Step 1: L-Aspartate => 4-Phospho-L-aspartate. ATP + L-Aspartate <=> ADP + 4-Phospho-L-aspartate (R00480, EC 2.7.2.4). Catalysed by aspartate kinase: PL78_11045; bifunctional aspartokinase / homoserine dehydrogenase 1: thrA (PL78_13675); bifunctional aspartokinase / homoserine dehydrogenase 2: metL (PL78_07785).
Step 2: 4-Phospho-L-aspartate => L-Aspartate 4-semialdehyde. L-Aspartate 4-semialdehyde + Orthophosphate + NADP+ <=> 4-Phospho-L-aspartate + NADPH + H+ (R02291, EC 1.2.1.11). Catalysed by aspartate-semialdehyde dehydrogenase: PL78_11815.
Step 3: L-Aspartate 4-semialdehyde => (2S,4S)-4-Hydroxy-2,3,4,5-tetrahydrodipicolinate. L-Aspartate 4-semialdehyde + Pyruvate <=> (2S,4S)-4-Hydroxy-2,3,4,5-tetrahydrodipicolinate + H2O (R10147, EC 4.3.3.7). Catalysed by 4-hydroxy-tetrahydrodipicolinate synthase: PL78_15770.
Step 4: (2S,4S)-4-Hydroxy-2,3,4,5-tetrahydrodipicolinate => 2,3,4,5-Tetrahydrodipicolinate. 2,3,4,5-Tetrahydrodipicolinate + NAD+ + H2O <=> (2S,4S)-4-Hydroxy-2,3,4,5-tetrahydrodipicolinate + NADH + H+ (R04198, EC 1.17.1.8). Catalysed by 4-hydroxy-tetrahydrodipicolinate reductase: PL78_13770. Alternatively: 2,3,4,5-Tetrahydrodipicolinate + NADP+ + H2O <=> (2S,4S)-4-Hydroxy-2,3,4,5-tetrahydrodipicolinate + NADPH + H+ (R04199, EC 1.17.1.8). Catalysed by 4-hydroxy-tetrahydrodipicolinate reductase: PL78_13770.
Step 5: 2,3,4,5-Tetrahydrodipicolinate => N-Succinyl-2-L-amino-6-oxoheptanedioate. Succinyl-CoA + 2,3,4,5-Tetrahydrodipicolinate + H2O <=> CoA + N-Succinyl-2-L-amino-6-oxoheptanedioate (R04365, EC 2.3.1.117). Catalysed by 2,3,4,5-tetrahydropyridine-2,6-dicarboxylate N-succinyltransferase: dapD (PL78_08665).
Step 6: N-Succinyl-2-L-amino-6-oxoheptanedioate => N-Succinyl-LL-2,6-diaminoheptanedioate. N-Succinyl-LL-2,6-diaminoheptanedioate + 2-Oxoglutarate <=> N-Succinyl-2-L-amino-6-oxoheptanedioate + L-Glutamate (R04475, EC 2.6.1.17). Catalysed by acetylornithine/N-succinyldiaminopimelate aminotransferase: argD (PL78_11495).
Step 7: N-Succinyl-LL-2,6-diaminoheptanedioate => LL-2,6-Diaminoheptanedioate. N-Succinyl-LL-2,6-diaminoheptanedioate + H2O <=> Succinate + LL-2,6-Diaminoheptanedioate (R02734, EC 3.5.1.18). Catalysed by succinyl-diaminopimelate desuccinylase: PL78_15815.
Step 8: LL-2,6-Diaminoheptanedioate <=> meso-2,6-Diaminoheptanedioate (R02735, EC 5.1.1.7). Catalysed by diaminopimelate epimerase: dapF (PL78_07420).
Step 9: meso-2,6-Diaminoheptanedioate => L-Lysine. meso-2,6-Diaminoheptanedioate <=> L-Lysine + CO2 (R00451, EC 4.1.1.20). Catalysed by diaminopimelate decarboxylase: PL78_08880.

Methionine biosynthesis, aspartate => homoserine => methionine (module M00017, complete in this genome)
Step 1: L-Aspartate => 4-Phospho-L-aspartate. Reaction R00480 (PL78_11045, thrA, metL), as in step 1 of module M00016.
Step 2: 4-Phospho-L-aspartate => L-Aspartate 4-semialdehyde. Reaction R02291 (PL78_11815), as in step 2 of module M00016.
Step 3: L-Aspartate 4-semialdehyde => L-Homoserine. L-Homoserine + NAD+ <=> L-Aspartate 4-semialdehyde + NADH + H+ (R01773, EC 1.1.1.3). Catalysed by bifunctional aspartokinase / homoserine dehydrogenase 1: thrA; bifunctional aspartokinase / homoserine dehydrogenase 2: metL. Alternatively: L-Homoserine + NADP+ <=> L-Aspartate 4-semialdehyde + NADPH + H+ (R01775, EC 1.1.1.3). Catalysed by bifunctional aspartokinase / homoserine dehydrogenase 1: thrA; bifunctional aspartokinase / homoserine dehydrogenase 2: metL.
Step 4: L-Homoserine => O-Succinyl-L-homoserine. Succinyl-CoA + L-Homoserine <=> CoA + O-Succinyl-L-homoserine (R01777, EC 2.3.1.46). Catalysed by homoserine O-succinyltransferase/O-acetyltransferase: PL78_11090.
Step 5: O-Succinyl-L-homoserine => L-Cystathionine. O-Succinyl-L-homoserine + L-Cysteine <=> L-Cystathionine + Succinate (R03260, EC 2.5.1.48). Catalysed by cystathionine gamma-synthase: PL78_07790.
Step 6: From the product of step 3: L-Homoserine => O-Phospho-L-homoserine. ATP + L-Homoserine <=> ADP + O-Phospho-L-homoserine (R01771, EC 2.7.1.39). Catalysed by homoserine kinase: PL78_13680.
Step 7: O-Phospho-L-homoserine => L-Cystathionine. Reaction R13363. No gene is listed for this step.
Step 8: L-Cystathionine => L-Homocysteine. L-Cystathionine + H2O <=> L-Homocysteine + Ammonia + Pyruvate (R01286, EC 4.4.1.13). Catalysed by cysteine-S-conjugate beta-lyase: PL78_09790, PL78_11915; cysteine-S-conjugate beta-lyase: PL78_05175.
Step 9: L-Homocysteine => L-Methionine. 5-Methyltetrahydrofolate + L-Homocysteine <=> Tetrahydrofolate + L-Methionine (R00946, EC 2.1.1.13). Catalysed by 5-methyltetrahydrofolate--homocysteine methyltransferase: metH (PL78_11065). Alternatively: 5-Methyltetrahydropteroyltri-L-glutamate + L-Homocysteine <=> Tetrahydropteroyltri-L-glutamate + L-Methionine (R04405, EC 2.1.1.14). Catalysed by 5-methyltetrahydropteroyltriglutamate--homocysteine methyltransferase: PL78_07110.

Histidine biosynthesis, PRPP => histidine (module M00026, complete in this genome)
Step 1: 5-Phospho-alpha-D-ribose 1-diphosphate => 1-(5-Phospho-D-ribosyl)-ATP. 1-(5-Phospho-D-ribosyl)-ATP + Diphosphate <=> ATP + 5-Phospho-alpha-D-ribose 1-diphosphate (R01071, EC 2.4.2.17). Catalysed by ATP phosphoribosyltransferase: hisG (PL78_02265).
Step 2: 1-(5-Phospho-D-ribosyl)-ATP => Phosphoribosyl-AMP. 1-(5-Phospho-D-ribosyl)-ATP + H2O <=> Phosphoribosyl-AMP + Diphosphate (R04035, EC 3.6.1.31). Catalysed by phosphoribosyl-AMP cyclohydrolase / phosphoribosyl-ATP pyrophosphohydrolase: PL78_02230.
Step 3: Phosphoribosyl-AMP => 5-(5-Phospho-D-ribosylaminoformimino)-1-(5-phosphoribosyl)-imidazole-4-carboxamide. Phosphoribosyl-AMP + H2O <=> 5-(5-Phospho-D-ribosylaminoformimino)-1-(5-phosphoribosyl)-imidazole-4-carboxamide (R04037, EC 3.5.4.19). Catalysed by phosphoribosyl-AMP cyclohydrolase / phosphoribosyl-ATP pyrophosphohydrolase: PL78_02230.
Step 4: 5-(5-Phospho-D-ribosylaminoformimino)-1-(5-phosphoribosyl)-imidazole-4-carboxamide <=> N-(5'-Phospho-D-1'-ribulosylformimino)-5-amino-1-(5''-phospho-D-ribosyl)-4-imidazolecarboxamide (R04640, EC 5.3.1.16). Catalysed by phosphoribosylformimino-5-aminoimidazole carboxamide ribotide isomerase: PL78_02240.
Step 5: N-(5'-Phospho-D-1'-ribulosylformimino)-5-amino-1-(5''-phospho-D-ribosyl)-4-imidazolecarboxamide => D-erythro-1-(Imidazol-4-yl)glycerol 3-phosphate. N-(5'-Phospho-D-1'-ribulosylformimino)-5-amino-1-(5''-phospho-D-ribosyl)-4-imidazolecarboxamide + L-Glutamine <=> D-erythro-1-(Imidazol-4-yl)glycerol 3-phosphate + 1-(5'-Phosphoribosyl)-5-amino-4-imidazolecarboxamide + L-Glutamate (R04558, EC 4.3.2.10). Catalysed by imidazole glycerol-phosphate synthase subunit HisF: PL78_02235; imidazole glycerol-phosphate synthase subunit HisH: hisH (PL78_02245).
Step 6: D-erythro-1-(Imidazol-4-yl)glycerol 3-phosphate => 3-(Imidazol-4-yl)-2-oxopropyl phosphate. D-erythro-1-(Imidazol-4-yl)glycerol 3-phosphate <=> 3-(Imidazol-4-yl)-2-oxopropyl phosphate + H2O (R03457, EC 4.2.1.19). Catalysed by imidazoleglycerol-phosphate dehydratase / histidinol-phosphatase: PL78_02250.
Step 7: 3-(Imidazol-4-yl)-2-oxopropyl phosphate => L-Histidinol phosphate. L-Histidinol phosphate + 2-Oxoglutarate <=> 3-(Imidazol-4-yl)-2-oxopropyl phosphate + L-Glutamate (R03243, EC 2.6.1.9). Catalysed by histidinol-phosphate aminotransferase: PL78_02255.
Step 8: L-Histidinol phosphate => L-Histidinol. L-Histidinol phosphate + H2O <=> L-Histidinol + Orthophosphate (R03013, EC 3.1.3.15). Catalysed by imidazoleglycerol-phosphate dehydratase / histidinol-phosphatase: PL78_02250.
Step 9: L-Histidinol => L-Histidinal. L-Histidinol + NAD+ <=> L-Histidinal + NADH + H+ (R03012, EC 1.1.1.23). Catalysed by histidinol dehydrogenase: hisD (PL78_02260).
Step 10: L-Histidinal => L-Histidine. L-Histidinal + H2O + NAD+ <=> L-Histidine + NADH + H+ (R01163, EC 1.1.1.23). Catalysed by histidinol dehydrogenase: hisD.

Shikimate pathway, phosphoenolpyruvate + erythrose-4P => chorismate (module M00022, complete in this genome)
Step 1: Phosphoenolpyruvate + D-Erythrose 4-phosphate => 2-Dehydro-3-deoxy-D-arabino-heptonate 7-phosphate. Phosphoenolpyruvate + D-Erythrose 4-phosphate + H2O <=> 2-Dehydro-3-deoxy-D-arabino-heptonate 7-phosphate + Orthophosphate (R01826, EC 2.5.1.54). Catalysed by 3-deoxy-7-phosphoheptulonate synthase: PL78_01580, PL78_06030, PL78_14770.
Step 2: 2-Dehydro-3-deoxy-D-arabino-heptonate 7-phosphate => 3-Dehydroquinate. 2-Dehydro-3-deoxy-D-arabino-heptonate 7-phosphate <=> 3-Dehydroquinate + Orthophosphate (R03083, EC 4.2.3.4). Catalysed by 3-dehydroquinate synthase: aroB (PL78_11605).
Step 3: 3-Dehydroquinate => 3-Dehydroshikimate. 3-Dehydroquinate <=> 3-Dehydroshikimate + H2O (R03084, EC 4.2.1.10). Catalysed by 3-dehydroquinate dehydratase II: PL78_10755.
Step 4: 3-Dehydroshikimate => Shikimate. Shikimate + NADP+ <=> 3-Dehydroshikimate + NADPH + H+ (R02413, EC 1.1.1.25). Catalysed by shikimate dehydrogenase: PL78_11135.
Step 5: Shikimate => Shikimate 3-phosphate. ATP + Shikimate <=> ADP + Shikimate 3-phosphate (R02412, EC 2.7.1.71). Catalysed by shikimate kinase: PL78_06540, aroK (PL78_11610).
Step 6: Shikimate 3-phosphate => 5-O-(1-Carboxyvinyl)-3-phosphoshikimate. Phosphoenolpyruvate + Shikimate 3-phosphate <=> Orthophosphate + 5-O-(1-Carboxyvinyl)-3-phosphoshikimate (R03460, EC 2.5.1.19). Catalysed by 3-phosphoshikimate 1-carboxyvinyltransferase: PL78_02615.
Step 7: 5-O-(1-Carboxyvinyl)-3-phosphoshikimate => Chorismate. 5-O-(1-Carboxyvinyl)-3-phosphoshikimate <=> Chorismate + Orthophosphate (R01714, EC 4.2.3.5). Catalysed by chorismate synthase: PL78_16395.

Tryptophan biosynthesis, chorismate => tryptophan (module M00023, complete in this genome)
Step 1: Chorismate => Anthranilate. Chorismate + Ammonia <=> Anthranilate + Pyruvate + H2O (R00985, EC 4.1.3.27). Catalysed by anthranilate synthase component I: PL78_04955; anthranilate synthase component II: PL78_04950. Alternatively: Chorismate + L-Glutamine <=> Anthranilate + Pyruvate + L-Glutamate (R00986, EC 4.1.3.27). Catalysed by anthranilate synthase component I: PL78_04955; anthranilate synthase component II: PL78_04950.
Step 2: Anthranilate => N-(5-Phospho-D-ribosyl)anthranilate. N-(5-Phospho-D-ribosyl)anthranilate + Diphosphate <=> Anthranilate + 5-Phospho-alpha-D-ribose 1-diphosphate (R01073, EC 2.4.2.18). Catalysed by anthranilate phosphoribosyltransferase: PL78_04945.
Step 3: N-(5-Phospho-D-ribosyl)anthranilate <=> 1-(2-Carboxyphenylamino)-1-deoxy-D-ribulose 5-phosphate (R03509, EC 5.3.1.24). Catalysed by indole-3-glycerol phosphate synthase / phosphoribosylanthranilate isomerase: PL78_04940.
Step 4: 1-(2-Carboxyphenylamino)-1-deoxy-D-ribulose 5-phosphate => Indoleglycerol phosphate. 1-(2-Carboxyphenylamino)-1-deoxy-D-ribulose 5-phosphate <=> Indoleglycerol phosphate + CO2 + H2O (R03508, EC 4.1.1.48). Catalysed by indole-3-glycerol phosphate synthase / phosphoribosylanthranilate isomerase: PL78_04940.
Step 5: Indoleglycerol phosphate => L-Tryptophan. L-Serine + Indoleglycerol phosphate <=> L-Tryptophan + D-Glyceraldehyde 3-phosphate + H2O (R02722, EC 4.2.1.20). Catalysed by tryptophan synthase alpha chain: PL78_04930; tryptophan synthase beta chain: PL78_04935.

Glycolysis, core module involving three-carbon compounds (module M00002, complete in this genome)
Step 1: Glycerone phosphate <=> D-Glyceraldehyde 3-phosphate. D-Glyceraldehyde 3-phosphate <=> Glycerone phosphate (R01015, EC 5.3.1.1). Catalysed by triosephosphate isomerase (TIM): PL78_07880.
Step 2: D-Glyceraldehyde 3-phosphate <=> 3-Phospho-D-glyceroyl phosphate. D-Glyceraldehyde 3-phosphate + Orthophosphate + NAD+ <=> 3-Phospho-D-glyceroyl phosphate + NADH + H+ (R01061, EC 1.2.1.12). Catalysed by glyceraldehyde 3-phosphate dehydrogenase (phosphorylating): PL78_04700.
Step 3: 3-Phospho-D-glyceroyl phosphate <=> 3-Phospho-D-glycerate. ATP + 3-Phospho-D-glycerate <=> ADP + 3-Phospho-D-glyceroyl phosphate (R01512, EC 2.7.2.3). Catalysed by phosphoglycerate kinase: PL78_09350.
Step 4: 3-Phospho-D-glycerate <=> 2-Phospho-D-glycerate. 2-Phospho-D-glycerate <=> 3-Phospho-D-glycerate (R01518, EC 5.4.2.11, 5.4.2.12). Catalysed by 2,3-bisphosphoglycerate-dependent phosphoglycerate mutase: gpmA (PL78_01585); 2,3-bisphosphoglycerate-independent phosphoglycerate mutase: PL78_07945; 2,3-bisphosphoglycerate-dependent phosphoglycerate mutase: PL78_13655.
Step 5: 2-Phospho-D-glycerate <=> Phosphoenolpyruvate. 2-Phospho-D-glycerate <=> Phosphoenolpyruvate + H2O (R00658, EC 4.2.1.11). Catalysed by enolase 1/2/3: eno (PL78_14350).
Step 6: Phosphoenolpyruvate => Pyruvate. ATP + Pyruvate <=> ADP + Phosphoenolpyruvate (R00200, EC 2.7.1.40). Catalysed by pyruvate kinase: PL78_04480, PL78_05960.

Ornithine biosynthesis, glutamate => ornithine (module M00028, complete in this genome)
Step 1: L-Glutamate => N-Acetyl-L-glutamate. Acetyl-CoA + L-Glutamate <=> CoA + N-Acetyl-L-glutamate (R00259, EC 2.3.1.1). Catalysed by amino-acid N-acetyltransferase: PL78_08775.
Step 2: N-Acetyl-L-glutamate => N-Acetyl-L-glutamate 5-phosphate. ATP + N-Acetyl-L-glutamate <=> ADP + N-Acetyl-L-glutamate 5-phosphate (R02649, EC 2.7.2.8). Catalysed by acetylglutamate kinase: PL78_07760.
Step 3: N-Acetyl-L-glutamate 5-phosphate => N-Acetyl-L-glutamate 5-semialdehyde. N-Acetyl-L-glutamate 5-semialdehyde + Orthophosphate + NADP+ <=> N-Acetyl-L-glutamate 5-phosphate + NADPH + H+ (R03443, EC 1.2.1.38). Catalysed by N-acetyl-gamma-glutamyl-phosphate reductase: PL78_07765.
Step 4: N-Acetyl-L-glutamate 5-semialdehyde => N-Acetylornithine. N-Acetylornithine + 2-Oxoglutarate <=> N-Acetyl-L-glutamate 5-semialdehyde + L-Glutamate (R02283, EC 2.6.1.11). Catalysed by acetylornithine/N-succinyldiaminopimelate aminotransferase: argD.
Step 5: N-Acetylornithine => L-Ornithine. N-Acetylornithine + H2O <=> Acetate + L-Ornithine (R00669, EC 3.5.1.16). Catalysed by acetylornithine deacetylase: PL78_07770.

Pentose phosphate pathway, non-oxidative phase, fructose-6P => ribose-5P (module M00007, complete in this genome)
Step 1: D-Fructose 6-phosphate + D-Glyceraldehyde 3-phosphate <=> D-Erythrose 4-phosphate + D-Xylulose 5-phosphate (R01067, EC 2.2.1.1). Catalysed by transketolase: PL78_09365.
Step 2: D-Erythrose 4-phosphate + D-Fructose 6-phosphate <=> Sedoheptulose 7-phosphate + D-Glyceraldehyde 3-phosphate. Sedoheptulose 7-phosphate + D-Glyceraldehyde 3-phosphate <=> D-Erythrose 4-phosphate + D-Fructose 6-phosphate (R08575, EC 2.2.1.2). Catalysed by transaldolase: PL78_13695.
Step 3: Sedoheptulose 7-phosphate + D-Glyceraldehyde 3-phosphate <=> D-Ribose 5-phosphate + D-Xylulose 5-phosphate (R01641, EC 2.2.1.1). Catalysed by transketolase: PL78_09365.
Step 4: D-Xylulose 5-phosphate <=> D-Ribulose 5-phosphate. D-Ribulose 5-phosphate <=> D-Xylulose 5-phosphate (R01529, EC 5.1.3.1). Catalysed by ribulose-phosphate 3-epimerase: PL78_11590.
Step 5: D-Ribulose 5-phosphate <=> D-Ribose 5-phosphate. D-Ribose 5-phosphate <=> D-Ribulose 5-phosphate (R01056, EC 5.3.1.6). Catalysed by ribose 5-phosphate isomerase A: PL78_09120.

Serine biosynthesis, glycerate-3P => serine (module M00020, complete in this genome)
Step 1: 3-Phospho-D-glycerate <=> 3-Phosphonooxypyruvate. 3-Phospho-D-glycerate + NAD+ <=> 3-Phosphonooxypyruvate + NADH + H+ (R01513, EC 1.1.1.95). Catalysed by D-3-phosphoglycerate dehydrogenase / 2-oxoglutarate reductase: PL78_09115.
Step 2: 3-Phosphonooxypyruvate <=> O-Phospho-L-serine. O-Phospho-L-serine + 2-Oxoglutarate <=> 3-Phosphonooxypyruvate + L-Glutamate (R04173, EC 2.6.1.52). Catalysed by phosphoserine aminotransferase: PL78_02610.
Step 3: O-Phospho-L-serine => L-Serine. O-Phospho-L-serine + H2O <=> L-Serine + Orthophosphate (R00582, EC 3.1.3.3). Catalysed by phosphoserine phosphatase: serB (PL78_13585).

Phenylalanine biosynthesis, chorismate => phenylpyruvate => phenylalanine (module M00024, complete in this genome)
Step 1: Chorismate <=> Prephenate (R01715, EC 5.4.99.5). Catalysed by chorismate mutase: PL78_15825; chorismate mutase / prephenate dehydratase: pheA (PL78_14780); chorismate mutase / prephenate dehydrogenase: tyrA (PL78_14775).
Step 2: Prephenate => Phenylpyruvate. Prephenate <=> Phenylpyruvate + H2O + CO2 (R01373, EC 4.2.1.51). Catalysed by chorismate mutase / prephenate dehydratase: pheA.
Step 3: Phenylpyruvate => L-Phenylalanine. L-Phenylalanine + 2-Oxoglutarate <=> Phenylpyruvate + L-Glutamate (R00694, EC 2.6.1.1, 2.6.1.57, 2.6.1.9). Catalysed by aspartate aminotransferase: PL78_02725; histidinol-phosphate aminotransferase: PL78_02255; aromatic-amino-acid transaminase: PL78_10930.

Tyrosine biosynthesis, chorismate => HPP => tyrosine (module M00025, complete in this genome)
Step 1: Chorismate => Prephenate. Reaction R01715 (PL78_15825, pheA, tyrA), as in step 1 of module M00024.
Step 2: Prephenate => 3-(4-Hydroxyphenyl)pyruvate. Prephenate + NAD+ <=> 3-(4-Hydroxyphenyl)pyruvate + CO2 + NADH + H+ (R01728, EC 1.3.1.12). Catalysed by chorismate mutase / prephenate dehydrogenase: tyrA.
Step 3: 3-(4-Hydroxyphenyl)pyruvate => L-Tyrosine. L-Tyrosine + 2-Oxoglutarate <=> 3-(4-Hydroxyphenyl)pyruvate + L-Glutamate (R00734, EC 2.6.1.1, 2.6.1.57, 2.6.1.9). Catalysed by aspartate aminotransferase: PL78_02725; histidinol-phosphate aminotransferase: PL78_02255; aromatic-amino-acid transaminase: PL78_10930.

Citrate cycle, first carbon oxidation, oxaloacetate => 2-oxoglutarate (module M00010, complete in this genome)
Step 1: Oxaloacetate + Acetyl-CoA => Citrate. Citrate + CoA <=> Acetyl-CoA + H2O + Oxaloacetate (R00351, EC 2.3.3.1). Catalysed by citrate synthase: gltA (PL78_01430).
Step 2: Citrate => Isocitrate. Citrate <=> cis-Aconitate + H2O (R01325, EC 4.2.1.3). Catalysed by aconitate hydratase: PL78_05010; aconitate hydratase 2 / 2-methylisocitrate dehydratase: PL78_14135. Then: Isocitrate <=> cis-Aconitate + H2O (R01900, EC 4.2.1.3). Catalysed by aconitate hydratase: PL78_05010; aconitate hydratase 2 / 2-methylisocitrate dehydratase: PL78_14135. Alternatively: Citrate <=> Isocitrate (R01324, EC 4.2.1.3). Catalysed by aconitate hydratase: PL78_05010; aconitate hydratase 2 / 2-methylisocitrate dehydratase: PL78_14135.
Step 3: Isocitrate => 2-Oxoglutarate. Isocitrate + NADP+ <=> Oxalosuccinate + NADPH + H+ (R01899, EC 1.1.1.42). Catalysed by isocitrate dehydrogenase: PL78_03290. Then: Oxalosuccinate <=> 2-Oxoglutarate + CO2 (R00268, EC 1.1.1.42). Catalysed by isocitrate dehydrogenase: PL78_03290. Alternatively: Isocitrate + NADP+ <=> 2-Oxoglutarate + CO2 + NADPH + H+ (R00267, EC 1.1.1.42). Catalysed by isocitrate dehydrogenase: PL78_03290.

Proline biosynthesis, glutamate => proline (module M00015, complete in this genome)
Step 1: L-Glutamate => L-Glutamyl 5-phosphate. ATP + L-Glutamate <=> ADP + L-Glutamyl 5-phosphate (R00239, EC 2.7.2.11). Catalysed by glutamate 5-kinase: PL78_06585.
Step 2: L-Glutamyl 5-phosphate => L-Glutamate 5-semialdehyde. L-Glutamate 5-semialdehyde + Orthophosphate + NADP+ <=> L-Glutamyl 5-phosphate + NADPH + H+ (R03313, EC 1.2.1.41). Catalysed by glutamate-5-semialdehyde dehydrogenase: PL78_06580.
Step 3: L-Glutamate 5-semialdehyde => (S)-1-Pyrroline-5-carboxylate. L-Glutamate 5-semialdehyde <=> (S)-1-Pyrroline-5-carboxylate + H2O (R03314). Non-enzymatic.
Step 4: (S)-1-Pyrroline-5-carboxylate => L-Proline. L-Proline + NADP+ <=> (S)-1-Pyrroline-5-carboxylate + NADPH + H+ (R01251, EC 1.5.1.2). Catalysed by pyrroline-5-carboxylate reductase: PL78_09460.

Arginine biosynthesis, ornithine => arginine (module M00844, complete in this genome)
Step 1: Carbamoyl phosphate + L-Ornithine => L-Citrulline. Carbamoyl phosphate + L-Ornithine <=> Orthophosphate + L-Citrulline (R01398, EC 2.1.3.3). Catalysed by ornithine carbamoyltransferase: PL78_13305.
Step 2: L-Citrulline + L-Aspartate => N-(L-Arginino)succinate. ATP + L-Citrulline + L-Aspartate <=> AMP + Diphosphate + N-(L-Arginino)succinate (R01954, EC 6.3.4.5). Catalysed by argininosuccinate synthase: PL78_07755.
Step 3: N-(L-Arginino)succinate => L-Arginine + Fumarate. N-(L-Arginino)succinate <=> Fumarate + L-Arginine (R01086, EC 4.3.2.1). Catalysed by argininosuccinate lyase: PL78_07750.

Cysteine biosynthesis, serine => cysteine (module M00021, complete in this genome)
Step 1: L-Serine => O-Acetyl-L-serine. L-Serine + Acetyl-CoA <=> O-Acetyl-L-serine + CoA (R00586, EC 2.3.1.30). Catalysed by serine O-acetyltransferase: cysE (PL78_07920).
Step 2: O-Acetyl-L-serine + Hydrogen sulfide => L-Cysteine. O-Acetyl-L-serine + Hydrogen sulfide <=> L-Cysteine + Acetate (R00897, EC 2.5.1.47). Catalysed by cysteine synthase: PL78_00505, PL78_16035.

Cysteine biosynthesis, homocysteine + serine => cysteine (module M00338, complete in this genome)
Step 1: L-Serine + L-Homocysteine => L-Cystathionine. L-Serine + L-Homocysteine <=> L-Cystathionine + H2O (R01290, EC 4.2.1.22). Catalysed by cystathionine beta-synthase: PL78_02320.
Step 2: L-Cystathionine => L-Cysteine. L-Cystathionine + H2O <=> L-Cysteine + Ammonia + 2-Oxobutanoate (R01001, EC 4.4.1.1). Catalysed by cystathionine gamma-lyase: PL78_02315.

Cysteine biosynthesis, methionine => cysteine (module M00609, partly present)
Step 1: L-Methionine => S-Adenosyl-L-methionine. Orthophosphate + Diphosphate + S-Adenosyl-L-methionine <=> ATP + L-Methionine + H2O (R00177, EC 2.5.1.6). Catalysed by S-adenosylmethionine synthetase: PL78_09390.
Step 2: S-Adenosyl-L-methionine => S-Adenosyl-L-homocysteine. Reaction R10404. No gene is listed for this step.
Step 3: S-Adenosyl-L-homocysteine => S-Ribosyl-L-homocysteine. S-Adenosyl-L-homocysteine + H2O <=> S-Ribosyl-L-homocysteine + Adenine (R00194, EC 3.2.2.9). Catalysed by adenosylhomocysteine nucleosidase: PL78_14310.
Step 4: S-Ribosyl-L-homocysteine => L-Homocysteine. S-Ribosyl-L-homocysteine <=> (S)-4,5-Dihydroxypentane-2,3-dione + L-Homocysteine (R01291, EC 4.4.1.21). Catalysed by S-ribosylhomocysteine lyase: PL78_14700.
Step 5: L-Homocysteine => L-Cystathionine. Reaction R10305. No gene is listed for this step.
Step 6: L-Cystathionine => L-Cysteine. Reaction R01001 (PL78_02315), as in step 2 of module M00338.

Isoleucine biosynthesis, pyruvate => 2-oxobutanoate (module M00535, partly present)
Step 1: Pyruvate => (R)-2-Methylmalate. Reaction R07399. No gene is listed for this step.
Step 2: (R)-2-Methylmalate => 2-Methylmaleate. (R)-2-Methylmalate <=> 2-Methylmaleate + H2O (R03896, EC 4.2.1.35). Catalysed by 3-isopropylmalate/(R)-2-methylmalate dehydratase large subunit: PL78_13900; 3-isopropylmalate/(R)-2-methylmalate dehydratase small subunit: leuD (PL78_13895).
Step 3: 2-Methylmaleate => D-erythro-3-Methylmalate. 2-Methylmaleate + H2O <=> D-erythro-3-Methylmalate (R03898, EC 4.2.1.35). Catalysed by 3-isopropylmalate/(R)-2-methylmalate dehydratase large subunit: PL78_13900; 3-isopropylmalate/(R)-2-methylmalate dehydratase small subunit: leuD.
Step 4: D-erythro-3-Methylmalate => 2-Oxobutanoate. 2-Oxobutanoate + CO2 + NADH + H+ <=> D-erythro-3-Methylmalate + NAD+ (R00994, EC 1.1.1.85). Catalysed by 3-isopropylmalate dehydrogenase: PL78_13905.

Formaldehyde assimilation, ribulose monophosphate pathway (module M00345, partly present)
Step 1: D-Ribulose 5-phosphate + Formaldehyde <=> D-arabino-Hex-3-ulose 6-phosphate. Reaction R05338. No gene is listed for this step.
Step 2: D-arabino-Hex-3-ulose 6-phosphate <=> D-Fructose 6-phosphate. Reaction R05339. No gene is listed for this step.
Step 3: D-Fructose 6-phosphate <=> D-Fructose 1,6-bisphosphate. ATP + D-Fructose 6-phosphate <=> ADP + D-Fructose 1,6-bisphosphate (R00756, EC 2.7.1.11). Catalysed by 6-phosphofructokinase 1: PL78_07890.
Step 4: D-Fructose 1,6-bisphosphate <=> D-Glyceraldehyde 3-phosphate. D-Fructose 1,6-bisphosphate <=> Glycerone phosphate + D-Glyceraldehyde 3-phosphate (R01068, EC 4.1.2.13). Catalysed by fructose-bisphosphate aldolase, class II: PL78_09345.

Further reactions
* N-Acetyl-L-citrulline => L-Citrulline. N-Acetyl-L-citrulline + H2O <=> Acetate + L-Citrulline (R09107, EC 3.5.1.16). Catalysed by acetylornithine deacetylase: PL78_07770.
* L-Threonine => 2-Oxobutanoate. L-Threonine <=> 2-Oxobutanoate + Ammonia (R00996, EC 4.3.1.19). Catalysed by threonine dehydratase: PL78_07590, PL78_08385, PL78_12400.
* O-Phospho-L-homoserine => L-Threonine. O-Phospho-L-homoserine + H2O <=> L-Threonine + Orthophosphate (R01466, EC 4.2.3.1). Catalysed by threonine synthase: PL78_13685.
* Prephenate => L-Arogenate. Oxaloacetate + L-Arogenate <=> L-Aspartate + Prephenate (R01731, EC 2.6.1.57). Catalysed by aromatic-amino-acid transaminase: PL78_10930.
* L-Arogenate => L-Phenylalanine. L-Arogenate <=> L-Phenylalanine + H2O + CO2 (R00691, EC 4.2.1.51). Catalysed by chorismate mutase / prephenate dehydratase: pheA.
* D-Ribose 5-phosphate => 5-Phospho-alpha-D-ribose 1-diphosphate. ATP + D-Ribose 5-phosphate <=> AMP + 5-Phospho-alpha-D-ribose 1-diphosphate (R01049, EC 2.7.6.1). Catalysed by ribose-phosphate pyrophosphokinase: PL78_04235.
* 3-Methyl-2-oxobutanoic acid => alpha-Isopropylmalate. alpha-Isopropylmalate + CoA <=> Acetyl-CoA + 3-Methyl-2-oxobutanoic acid + H2O (R01213, EC 2.3.3.13). Catalysed by 2-isopropylmalate synthase: PL78_13910.
* alpha-Isopropylmalate => (2R,3S)-3-Isopropylmalate. (2R,3S)-3-Isopropylmalate <=> alpha-Isopropylmalate (R10170, EC 4.2.1.33). Catalysed by 3-isopropylmalate/(R)-2-methylmalate dehydratase large subunit: PL78_13900; 3-isopropylmalate/(R)-2-methylmalate dehydratase small subunit: leuD.
* (2R,3S)-3-Isopropylmalate => 4-Methyl-2-oxopentanoate. (2R,3S)-3-Isopropylmalate + NAD+ <=> 4-Methyl-2-oxopentanoate + CO2 + NADH + H+ (R10052, EC 1.1.1.85). Catalysed by 3-isopropylmalate dehydrogenase: PL78_13905.
* L-Aspartate <=> Oxaloacetate. L-Aspartate + 2-Oxoglutarate <=> Oxaloacetate + L-Glutamate (R00355, EC 2.6.1.1). Catalysed by aspartate aminotransferase: PL78_02725.
* L-Aspartate => L-Asparagine. ATP + L-Aspartate + Ammonia <=> AMP + Diphosphate + L-Asparagine (R00483, EC 6.3.1.1). Catalysed by aspartate--ammonia ligase: PL78_12620.
* L-Aspartate => L-Asparagine. ATP + L-Aspartate + L-Glutamine + H2O <=> AMP + Diphosphate + L-Asparagine + L-Glutamate (R00578, EC 6.3.5.4). Catalysed by asparagine synthase (glutamine-hydrolysing): asnB (PL78_01250).
* L-Glutamate => L-Glutamine. ATP + L-Glutamate + Ammonia <=> ADP + Orthophosphate + L-Glutamine (R00253, EC 6.3.1.2). Catalysed by glutamine synthetase: glnA (PL78_08155).
* L-Glutamine => L-Glutamate. 2 L-Glutamate + NADP+ <=> L-Glutamine + 2-Oxoglutarate + NADPH + H+ (R00114, EC 1.4.1.13). Catalysed by glutamate synthase (NADPH) large chain: gltB (PL78_10400); glutamate synthase (NADPH) small chain: PL78_10405.
* L-Threonine <=> Glycine. L-Threonine <=> Glycine + Acetaldehyde (R00751, EC 4.1.2.48). Catalysed by threonine aldolase: PL78_02465.
* Glycine <=> L-Serine. 5,10-Methylenetetrahydrofolate + Glycine + H2O <=> Tetrahydrofolate + L-Serine (R00945, EC 2.1.2.1). Catalysed by glycine hydroxymethyltransferase: PL78_15410.
* L-Serine => Pyruvate. L-Serine <=> Pyruvate + Ammonia (R00220, EC 4.3.1.17, 4.3.1.19). Catalysed by L-serine dehydratase: PL78_02330, PL78_18635; threonine dehydratase: PL78_07590, PL78_08385, PL78_12400.
* 2-Oxoglutarate <=> L-Glutamate. L-Alanine + 2-Oxoglutarate <=> Pyruvate + L-Glutamate (R00258, EC 2.6.1.2). Catalysed by alanine-synthesizing transaminase: PL78_16645.
* (S)-1-Pyrroline-5-carboxylate => L-Proline. L-Proline + NAD+ <=> (S)-1-Pyrroline-5-carboxylate + NADH + H+ (R01248, EC 1.5.1.2). Catalysed by pyrroline-5-carboxylate reductase: PL78_09460.
* O-Phospho-L-serine => L-Cysteine. O-Phospho-L-serine + Hydrogen sulfide <=> L-Cysteine + Orthophosphate (R07274, EC 2.5.1.47). Catalysed by cysteine synthase: PL78_00505, PL78_16035.
* O-Acetyl-L-serine => S-Sulfo-L-cysteine. O-Acetyl-L-serine + Thiosulfate <=> S-Sulfo-L-cysteine + Acetate (R03132, EC 2.5.1.144). Catalysed by S-sulfo-L-cysteine synthase (O-acetyl-L-serine-dependent): cysM (PL78_15990).
* L-Histidinol => L-Histidine. L-Histidinol + 2 NAD+ + H2O <=> L-Histidine + 2 NADH + 2 H+ (R01158, EC 1.1.1.23). Catalysed by histidinol dehydrogenase: hisD.
* L-Leucine <=> 4-Methyl-2-oxopentanoate. L-Leucine + 2-Oxoglutarate <=> 4-Methyl-2-oxopentanoate + L-Glutamate (R01090, EC 2.6.1.42). Catalysed by branched-chain amino acid aminotransferase: PL78_07600.

Modules complete in this genome
* Valine/isoleucine biosynthesis, pyruvate => valine / 2-oxobutanoate => isoleucine (M00019)
* Serine biosynthesis, glycerate-3P => serine (M00020)
* Cysteine biosynthesis, serine => cysteine (M00021)
* Shikimate pathway, phosphoenolpyruvate + erythrose-4P => chorismate (M00022)
* Tryptophan biosynthesis, chorismate => tryptophan (M00023)
* Phenylalanine biosynthesis, chorismate => phenylpyruvate => phenylalanine (M00024)
* Tyrosine biosynthesis, chorismate => HPP => tyrosine (M00025)
* Histidine biosynthesis, PRPP => histidine (M00026)
* Ornithine biosynthesis, glutamate => ornithine (M00028)
* Cysteine biosynthesis, homocysteine + serine => cysteine (M00338)
* Citrate cycle, first carbon oxidation, oxaloacetate => 2-oxoglutarate (M00010)
* Glycolysis, core module involving three-carbon compounds (M00002)
* PRPP biosynthesis, ribose-5P => PRPP (M00005)
* Pentose phosphate pathway, non-oxidative phase, fructose-6P => ribose-5P (M00007)
* Proline biosynthesis, glutamate => proline (M00015)
* Lysine biosynthesis, succinyl-DAP pathway, aspartate => lysine (M00016)
* Methionine biosynthesis, aspartate => homoserine => methionine (M00017)
* Threonine biosynthesis, aspartate => homoserine => threonine (M00018)
* Isoleucine biosynthesis, threonine => 2-oxobutanoate => isoleucine (M00570)
* Leucine biosynthesis, 2-oxoisovalerate => 2-oxoisocaproate (M00432)
* Arginine biosynthesis, ornithine => arginine (M00844)
